bsubtilis (hollowjellyfish0405/GEM-Analysis-gapseq-AlphaGEM-Zebrafish): ferulate and sinapate biosynthesis
Organism: an organism or community that the file does not name
4 reactions and 2 genes.

1. Coniferyl aldehyde:NAD oxidoreductase, EC 1.2.1.68
   H2O + NAD + Ferulaldehyde -> 2 H+ + NADH + Ferulate  (cytosol)
   Genes: sp_P39616_P39616 or sp_P46329_P46329
   KEGG R05700; MetaNetX MNXR96813

2. Coniferyl aldehyde:NADP oxidoreductase, EC 1.2.1.68
   H2O + NADP + Ferulaldehyde -> 2 H+ + NADPH + Ferulate  (cytosol)
   Genes: sp_P39616_P39616 or sp_P46329_P46329
   KEGG R05701; MetaNetX MNXR109771

3. sinapoyl aldehyde:NAD oxidoreductase, EC 1.2.1.68
   H2O + NAD + Sinapaldehyde -> 2 H+ + NADH + Sinapate  (cytosol)
   Genes: sp_P39616_P39616 or sp_P46329_P46329
   KEGG R07441; MetaNetX MNXR111076

4. sinapoyl aldehyde:NADP oxidoreductase, EC 1.2.1.68
   H2O + NADP + Sinapaldehyde <-> 2 H+ + NADPH + Sinapate  (cytosol)
   Genes: sp_P39616_P39616 or sp_P46329_P46329
   KEGG R07442; MetaNetX MNXR111077